AGORA2 Acinetobacter baumannii AB 2007 16 25 01 7: Terpenoid backbone biosynthesis
Organism: Acinetobacter baumannii AB 2007 16 25 01 7
14 reactions and 8 genes.

reaction | equation | compartment | EC | gene rule | PMID
1-deoxy-D-xylulose 5-phosphate synthase | Glyceraldehyde 3-phosphate + H+ + Pyruvate → CO2 + 1-deoxy-D-xylulose 5-phosphate | cytosol | 4.1.3.37 | 1221253.3.3150.peg | -
1-deoxy-D-xylulose reductoisomerase, reversible | 1-deoxy-D-xylulose 5-phosphate + H+ + NADPH ⇌ 2-C-methyl-D-erythritol 4-phosphate + NADP+ | cytosol | 1.1.1.267 | B749_RS0118475 | -
2-C-methyl-D-erythritol 4-phosphate cytidylyltransferase | 2-C-methyl-D-erythritol 4-phosphate + CTP + H+ → 4-(cytidine 5-diphospho)-2-C-methyl-D-erythritol + Diphosphate | cytosol | 2.7.7.60 | B749_RS0118900 | -
4-(cytidine 5-diphospho)-2-C-methyl-D-erythritol kinase | 4-(cytidine 5-diphospho)-2-C-methyl-D-erythritol + ATP → 2-phospho-4-(cytidine 5-diphospho)-2-C-methyl-D-erythritol + ADP + H+ | cytosol | 2.7.1.148 | B749_RS0106955 | -
2-C-methyl-D-erythritol 2,4-cyclodiphosphate synthase | 2-phospho-4-(cytidine 5-diphospho)-2-C-methyl-D-erythritol → 2-C-methyl-D-erythritol 2,4-cyclodiphosphate + CMP | cytosol | 4.6.1.12 | B749_RS0118420 | -
2C-methyl-D-erythritol 2,4 cyclodiphosphate dehydratase | 2-C-methyl-D-erythritol 2,4-cyclodiphosphate + NADH → 1-hydroxy-2-methyl-2-(E)-butenyl 4-diphosphate + H2O + NAD+ | cytosol | 1.17.7.1 | B749_RS0105675 | -
1-hydroxy-2-methyl-2-(E)-butenyl 4-diphosphate reductase (dmpp) | 1-hydroxy-2-methyl-2-(E)-butenyl 4-diphosphate + H+ + NADH → Dimethylallyl diphosphate + H2O + NAD+ | cytosol | 1.17.1.2 | B749_RS0108330 | -
4-hydroxy-3-methylbut-2-enyl diphosphate reductase (NADP), reversible | 1-hydroxy-2-methyl-2-(E)-butenyl 4-diphosphate + H+ + NADPH ⇌ Dimethylallyl diphosphate + H2O + NADP+ | cytosol | 1.17.1.2 | B749_RS0108330 | -
1-hydroxy-2-methyl-2-(E)-butenyl 4-diphosphate reductase (ipdp) | 1-hydroxy-2-methyl-2-(E)-butenyl 4-diphosphate + H+ + NADH → H2O + Isopentenyl diphosphate + NAD+ | cytosol | 1.17.1.2 | B749_RS0108330 | -
all-trans-Heptaprenyltransferase | all-trans-Heptaprenyl diphosphate + Isopentenyl diphosphate → all-trans-Octaprenyl diphosphate + Diphosphate | cytosol | 2.5.1.90 | - | -
trans-hexaprenyltranstransferase | all-trans-Hexaprenyl diphosphate + Isopentenyl diphosphate → all-trans-Heptaprenyl diphosphate + Diphosphate | cytosol | 2.5.1.30 | - | -
Hexaprenyl-pyrophosphate-synthase | Farnesyl diphosphate + 3 Isopentenyl diphosphate → all-trans-Hexaprenyl diphosphate + 3 Diphosphate | cytosol | 2.5.1.83 | - | -
isopentenyl-diphosphateNAD(P)+ oxidoreductase | 1-hydroxy-2-methyl-2-(E)-butenyl 4-diphosphate + H+ + NADPH → H2O + Isopentenyl diphosphate + NADP+ | cytosol | 1.17.1.2 | B749_RS0108330 | -
solanesyl-diphosphate:4-hydroxybenzoate nonaprenyltransferase | 4-hydroxybenzoate + all-trans-Nonaprenyl diphosphate; solanesyl diphosphate ⇌ Nonaprenyl-4-hydroxybenzoate + Diphosphate | cytosol | - | B749_RS0114655 | -